One subsystem of genome-scale metabolic model for Pseudomonas aeruginosa PAO1 (medeirosfilho1/Integration-paeruginosa), a genome-scale metabolic model of Pseudomonas aeruginosa PAO1: 1187 reactions and 48 genes (part 2 of 26).

56. Pseudomonas LPS alaninetransferase||modified Lipid A|GlcNI-C2-C12:0-secondary-C12:0|GlcNI-C3-C10:0|GlcNII-C2prime-C12:0|GlcNII-C3prime-C10:0|no AraN
   L-Alanyl-tRNA + Pseudomonas aeruginosa LPS - glycoform2||modified Lipid A|GlcNI-C2-C12:0-secondary-C12:0|GlcNI-C3-C10:0|GlcNII-C2prime-C12:0|GlcNII-C3prime-C10:0|no AraN → tRNA(Ala) + Pseudomonas aeruginosa LPS core precursor 2 + KDO2-lipidA||modified Lipid A|GlcNI-C2-C12:0-secondary-C12:0|GlcNI-C3-C10:0|GlcNII-C2prime-C12:0|GlcNII-C3prime-C10:0|no AraN  (cytosol)
   Note: PROTEIN_ASSOCIATION: null
PROTEIN_CLASS: null
SOURCE: Curation
DGR: null
DGR_ERROR: null
KEGG: null
METACYC: null
BIGG: null
IMO1056: null
KEGG_PATHWAY: null
METACYC_PATHWAY: null
MODELSEED_PATHWAY: null
REFERENCES: null

57. Pseudomonas LPS beta-D-glucose 1,3-transferase||modified Lipid A|GlcNI-C2-C12:0-secondary-C12:0|GlcNI-C3-C10:0|GlcNII-C2prime-C12:0|GlcNII-C3prime-C10:0|no AraN
   UDP-glucose + Pseudomonas aeruginosa LPS core precursor 2 + KDO2-lipidA||modified Lipid A|GlcNI-C2-C12:0-secondary-C12:0|GlcNI-C3-C10:0|GlcNII-C2prime-C12:0|GlcNII-C3prime-C10:0|no AraN → UDP + Pseudomonas aeruginosa KDO-lipidA||modified Lipid A|GlcNI-C2-C12:0-secondary-C12:0|GlcNI-C3-C10:0|GlcNII-C2prime-C12:0|GlcNII-C3prime-C10:0|no AraN  (cytosol)
   Note: PROTEIN_ASSOCIATION: null
PROTEIN_CLASS: null
SOURCE: Curation
DGR: null
DGR_ERROR: null
KEGG: null
METACYC: null
BIGG: null
IMO1056: null
KEGG_PATHWAY: null
METACYC_PATHWAY: null
MODELSEED_PATHWAY: null
REFERENCES: null

58. Pseudomonas LPS glucose 1,6-transferase||modified Lipid A|GlcNI-C2-C12:0-secondary-C12:0|GlcNI-C3-C10:0|GlcNII-C2prime-C12:0|GlcNII-C3prime-C10:0|no AraN
   UDP-glucose + Pseudomonas aeruginosa KDO-lipidA||modified Lipid A|GlcNI-C2-C12:0-secondary-C12:0|GlcNI-C3-C10:0|GlcNII-C2prime-C12:0|GlcNII-C3prime-C10:0|no AraN → UDP + Pseudomonas aeruginosa LPS core precursor 3 + KDO2-lipidA||modified Lipid A|GlcNI-C2-C12:0-secondary-C12:0|GlcNI-C3-C10:0|GlcNII-C2prime-C12:0|GlcNII-C3prime-C10:0|no AraN  (cytosol)
   Note: PROTEIN_ASSOCIATION: null
PROTEIN_CLASS: null
SOURCE: Curation
DGR: null
DGR_ERROR: null
KEGG: null
METACYC: null
BIGG: null
IMO1056: null
KEGG_PATHWAY: null
METACYC_PATHWAY: null
MODELSEED_PATHWAY: null
REFERENCES: null

59. Pseudomonasaerugionosa LPS L-Rhamnose 1,3-transferase||modified Lipid A|GlcNI-C2-C12:0-secondary-C12:0|GlcNI-C3-C10:0|GlcNII-C2prime-C12:0|GlcNII-C3prime-C10:0|no AraN
   dTDP-4-oxo-L-rhamnose + Pseudomonas aeruginosa LPS core precursor 3 + KDO2-lipidA||modified Lipid A|GlcNI-C2-C12:0-secondary-C12:0|GlcNI-C3-C10:0|GlcNII-C2prime-C12:0|GlcNII-C3prime-C10:0|no AraN → H+ + dTDP + Pseudomonas aeruginosa LPS core precursor 5 + KDO2-lipidA||modified Lipid A|GlcNI-C2-C12:0-secondary-C12:0|GlcNI-C3-C10:0|GlcNII-C2prime-C12:0|GlcNII-C3prime-C10:0|no AraN  (cytosol)
   Genes: wapR [PA5000]
   Note: PROTEIN_ASSOCIATION: WapR
PROTEIN_CLASS: 2.4.1.-
SOURCE: Curation
DGR: null
DGR_ERROR: null
KEGG: null
METACYC: null
BIGG: null
IMO1056: null
KEGG_PATHWAY: null
METACYC_PATHWAY: null
MODELSEED_PATHWAY: null
REFERENCES: null

60. Pseudomonasaerugionosa LPS L-Rhamnose 1,6-transferase||modified Lipid A|GlcNI-C2-C12:0-secondary-C12:0|GlcNI-C3-C10:0|GlcNII-C2prime-C12:0|GlcNII-C3prime-C10:0|no AraN
   dTDP-4-oxo-L-rhamnose + Pseudomonas aeruginosa LPS core precursor 3 + KDO2-lipidA||modified Lipid A|GlcNI-C2-C12:0-secondary-C12:0|GlcNI-C3-C10:0|GlcNII-C2prime-C12:0|GlcNII-C3prime-C10:0|no AraN → H+ + dTDP + Pseudomonas aeruginosa LPS core precursor 6 + KDO2-lipidA||modified Lipid A|GlcNI-C2-C12:0-secondary-C12:0|GlcNI-C3-C10:0|GlcNII-C2prime-C12:0|GlcNII-C3prime-C10:0|no AraN  (cytosol)
   Genes: migA [PA0705]
   Note: PROTEIN_ASSOCIATION: MigA
PROTEIN_CLASS: 2.4.1.-
SOURCE: Curation
DGR: null
DGR_ERROR: null
KEGG: null
METACYC: null
BIGG: null
IMO1056: null
KEGG_PATHWAY: null
METACYC_PATHWAY: null
MODELSEED_PATHWAY: null
REFERENCES: null

61. Heptosyltransferase I||modified Lipid A|GlcNI-C2-C12:0-secondary-C12:0|GlcNI-C3-C10:0|GlcNII-C2prime-C12:0|GlcNII-C3prime-C10:0|no AraN
   ADP-L-glycero-D-manno-heptose + Pseudomonas aeruginosa LPS core precursor 1 + KDO2-lipidA||modified Lipid A|GlcNI-C2-C12:0-secondary-C12:0|GlcNI-C3-C10:0|GlcNII-C2prime-C12:0|GlcNII-C3prime-C10:0|no AraN → ADP + Pseudomonas aeruginosa LPS - glycoform1||modified Lipid A|GlcNI-C2-C12:0-secondary-C12:0|GlcNI-C3-C10:0|GlcNII-C2prime-C12:0|GlcNII-C3prime-C10:0|no AraN  (cytosol)
   Genes: waaC [PA5011]
   Note: PROTEIN_ASSOCIATION: WaaC
PROTEIN_CLASS: 2.4.-.-
SOURCE: Curation
DGR: null
DGR_ERROR: null
KEGG: null
METACYC: null
BIGG: null
IMO1056: null
KEGG_PATHWAY: null
METACYC_PATHWAY: null
MODELSEED_PATHWAY: null
REFERENCES: null

62. Heptosyltransferase II||modified Lipid A|GlcNI-C2-C12:0-secondary-C12:0|GlcNI-C3-C10:0|GlcNII-C2prime-C12:0-secondary-C12:0|GlcNII-C3prime-C10:0|no AraN
   ADP-L-glycero-D-manno-heptose + Pseudomonas aeruginosa LPS - glycoform1||modified Lipid A|GlcNI-C2-C12:0-secondary-C12:0|GlcNI-C3-C10:0|GlcNII-C2prime-C12:0-secondary-C12:0|GlcNII-C3prime-C10:0|no AraN → ADP + Pseudomonas aeruginosa LPS core precursor 8 + KDO2-lipidA||modified Lipid A|GlcNI-C2-C12:0-secondary-C12:0|GlcNI-C3-C10:0|GlcNII-C2prime-C12:0-secondary-C12:0|GlcNII-C3prime-C10:0|no AraN  (cytosol)
   Genes: waaF [PA5012]
   Note: PROTEIN_ASSOCIATION: WaaF
PROTEIN_CLASS: 2.4.-.-
SOURCE: Curation
DGR: null
DGR_ERROR: null
KEGG: null
METACYC: null
BIGG: null
IMO1056: null
KEGG_PATHWAY: null
METACYC_PATHWAY: null
MODELSEED_PATHWAY: null
REFERENCES: null

63. Pseudomonas LPS carbamoyltransferase||modified Lipid A|GlcNI-C2-C12:0-secondary-C12:0|GlcNI-C3-C10:0|GlcNII-C2prime-C12:0-secondary-C12:0|GlcNII-C3prime-C10:0|no AraN
   Carbamoylphosphate + Pseudomonas aeruginosa LPS core precursor 8 + KDO2-lipidA||modified Lipid A|GlcNI-C2-C12:0-secondary-C12:0|GlcNI-C3-C10:0|GlcNII-C2prime-C12:0-secondary-C12:0|GlcNII-C3prime-C10:0|no AraN → Phosphate + Pseudomonas aeruginosa LPS core precursor 4 + KDO2-lipidA||modified Lipid A|GlcNI-C2-C12:0-secondary-C12:0|GlcNI-C3-C10:0|GlcNII-C2prime-C12:0-secondary-C12:0|GlcNII-C3prime-C10:0|no AraN  (cytosol)
   Genes: PA5005
   Note: PROTEIN_ASSOCIATION: WapO
PROTEIN_CLASS: 2.1.3.-
SOURCE: Curation
DGR: null
DGR_ERROR: null
KEGG: null
METACYC: null
BIGG: null
IMO1056: null
KEGG_PATHWAY: null
METACYC_PATHWAY: null
MODELSEED_PATHWAY: null
REFERENCES: null

64. Pseudomonas LPS carbamoylkinase||modified Lipid A|GlcNI-C2-C12:0-secondary-C12:0|GlcNI-C3-C10:0|GlcNII-C2prime-C12:0-secondary-C12:0|GlcNII-C3prime-C10:0|no AraN
   3 ATP + Pseudomonas aeruginosa LPS core precursor 4 + KDO2-lipidA||modified Lipid A|GlcNI-C2-C12:0-secondary-C12:0|GlcNI-C3-C10:0|GlcNII-C2prime-C12:0-secondary-C12:0|GlcNII-C3prime-C10:0|no AraN → 3 ADP + 3 H+ + Pseudomonas aeruginosa LPS core precursor 9 + KDO2-lipidA||modified Lipid A|GlcNI-C2-C12:0-secondary-C12:0|GlcNI-C3-C10:0|GlcNII-C2prime-C12:0-secondary-C12:0|GlcNII-C3prime-C10:0|no AraN  (cytosol)
   Genes: (PA5008) or (waaP [PA5009])
   Note: PROTEIN_ASSOCIATION: WaaG
PROTEIN_CLASS: 2.7.1.-
SOURCE: Curation
DGR: null
DGR_ERROR: null
KEGG: null
METACYC: null
BIGG: null
IMO1056: null
KEGG_PATHWAY: null
METACYC_PATHWAY: null
MODELSEED_PATHWAY: null
REFERENCES: null

65. Pseudomonas LPS galactosetransferase||modified Lipid A|GlcNI-C2-C12:0-secondary-C12:0|GlcNI-C3-C10:0|GlcNII-C2prime-C12:0-secondary-C12:0|GlcNII-C3prime-C10:0|no AraN
   UDP-galactose + Pseudomonas aeruginosa LPS core precursor 9 + KDO2-lipidA||modified Lipid A|GlcNI-C2-C12:0-secondary-C12:0|GlcNI-C3-C10:0|GlcNII-C2prime-C12:0-secondary-C12:0|GlcNII-C3prime-C10:0|no AraN → UDP + Pseudomonas aeruginosa KDO2-lipidA||modified Lipid A|GlcNI-C2-C12:0-secondary-C12:0|GlcNI-C3-C10:0|GlcNII-C2prime-C12:0-secondary-C12:0|GlcNII-C3prime-C10:0|no AraN  (cytosol)
   Genes: waaG [PA5010]
   Note: PROTEIN_ASSOCIATION: WaaG
PROTEIN_CLASS: 2.4.1.-
SOURCE: Curation
DGR: null
DGR_ERROR: null
KEGG: null
METACYC: null
BIGG: null
IMO1056: null
KEGG_PATHWAY: null
METACYC_PATHWAY: null
MODELSEED_PATHWAY: null
REFERENCES: null

66. B-D-glucosyltransferase||modified Lipid A|GlcNI-C2-C12:0-secondary-C12:0|GlcNI-C3-C10:0|GlcNII-C2prime-C12:0-secondary-C12:0|GlcNII-C3prime-C10:0|no AraN
   UDP-glucose + Pseudomonas aeruginosa KDO2-lipidA||modified Lipid A|GlcNI-C2-C12:0-secondary-C12:0|GlcNI-C3-C10:0|GlcNII-C2prime-C12:0-secondary-C12:0|GlcNII-C3prime-C10:0|no AraN → UDP + Pseudomonas aeruginosa LPS - glycoform2||modified Lipid A|GlcNI-C2-C12:0-secondary-C12:0|GlcNI-C3-C10:0|GlcNII-C2prime-C12:0-secondary-C12:0|GlcNII-C3prime-C10:0|no AraN  (cytosol)
   Genes: PA5004
   Note: PROTEIN_ASSOCIATION: WapH
PROTEIN_CLASS: null
SOURCE: Curation
DGR: null
DGR_ERROR: null
KEGG: null
METACYC: null
BIGG: null
IMO1056: null
KEGG_PATHWAY: null
METACYC_PATHWAY: null
MODELSEED_PATHWAY: null
REFERENCES: null

67. Pseudomonas LPS alaninetransferase||modified Lipid A|GlcNI-C2-C12:0-secondary-C12:0|GlcNI-C3-C10:0|GlcNII-C2prime-C12:0-secondary-C12:0|GlcNII-C3prime-C10:0|no AraN
   L-Alanyl-tRNA + Pseudomonas aeruginosa LPS - glycoform2||modified Lipid A|GlcNI-C2-C12:0-secondary-C12:0|GlcNI-C3-C10:0|GlcNII-C2prime-C12:0-secondary-C12:0|GlcNII-C3prime-C10:0|no AraN → tRNA(Ala) + Pseudomonas aeruginosa LPS core precursor 2 + KDO2-lipidA||modified Lipid A|GlcNI-C2-C12:0-secondary-C12:0|GlcNI-C3-C10:0|GlcNII-C2prime-C12:0-secondary-C12:0|GlcNII-C3prime-C10:0|no AraN  (cytosol)
   Note: PROTEIN_ASSOCIATION: null
PROTEIN_CLASS: null
SOURCE: Curation
DGR: null
DGR_ERROR: null
KEGG: null
METACYC: null
BIGG: null
IMO1056: null
KEGG_PATHWAY: null
METACYC_PATHWAY: null
MODELSEED_PATHWAY: null
REFERENCES: null

68. Pseudomonas LPS beta-D-glucose 1,3-transferase||modified Lipid A|GlcNI-C2-C12:0-secondary-C12:0|GlcNI-C3-C10:0|GlcNII-C2prime-C12:0-secondary-C12:0|GlcNII-C3prime-C10:0|no AraN
   UDP-glucose + Pseudomonas aeruginosa LPS core precursor 2 + KDO2-lipidA||modified Lipid A|GlcNI-C2-C12:0-secondary-C12:0|GlcNI-C3-C10:0|GlcNII-C2prime-C12:0-secondary-C12:0|GlcNII-C3prime-C10:0|no AraN → UDP + Pseudomonas aeruginosa KDO-lipidA||modified Lipid A|GlcNI-C2-C12:0-secondary-C12:0|GlcNI-C3-C10:0|GlcNII-C2prime-C12:0-secondary-C12:0|GlcNII-C3prime-C10:0|no AraN  (cytosol)
   Note: PROTEIN_ASSOCIATION: null
PROTEIN_CLASS: null
SOURCE: Curation
DGR: null
DGR_ERROR: null
KEGG: null
METACYC: null
BIGG: null
IMO1056: null
KEGG_PATHWAY: null
METACYC_PATHWAY: null
MODELSEED_PATHWAY: null
REFERENCES: null

69. Pseudomonas LPS glucose 1,6-transferase||modified Lipid A|GlcNI-C2-C12:0-secondary-C12:0|GlcNI-C3-C10:0|GlcNII-C2prime-C12:0-secondary-C12:0|GlcNII-C3prime-C10:0|no AraN
   UDP-glucose + Pseudomonas aeruginosa KDO-lipidA||modified Lipid A|GlcNI-C2-C12:0-secondary-C12:0|GlcNI-C3-C10:0|GlcNII-C2prime-C12:0-secondary-C12:0|GlcNII-C3prime-C10:0|no AraN → UDP + Pseudomonas aeruginosa LPS core precursor 3 + KDO2-lipidA||modified Lipid A|GlcNI-C2-C12:0-secondary-C12:0|GlcNI-C3-C10:0|GlcNII-C2prime-C12:0-secondary-C12:0|GlcNII-C3prime-C10:0|no AraN  (cytosol)
   Note: PROTEIN_ASSOCIATION: null
PROTEIN_CLASS: null
SOURCE: Curation
DGR: null
DGR_ERROR: null
KEGG: null
METACYC: null
BIGG: null
IMO1056: null
KEGG_PATHWAY: null
METACYC_PATHWAY: null
MODELSEED_PATHWAY: null
REFERENCES: null

70. Pseudomonasaerugionosa LPS L-Rhamnose 1,3-transferase||modified Lipid A|GlcNI-C2-C12:0-secondary-C12:0|GlcNI-C3-C10:0|GlcNII-C2prime-C12:0-secondary-C12:0|GlcNII-C3prime-C10:0|no AraN
   dTDP-4-oxo-L-rhamnose + Pseudomonas aeruginosa LPS core precursor 3 + KDO2-lipidA||modified Lipid A|GlcNI-C2-C12:0-secondary-C12:0|GlcNI-C3-C10:0|GlcNII-C2prime-C12:0-secondary-C12:0|GlcNII-C3prime-C10:0|no AraN → H+ + dTDP + Pseudomonas aeruginosa LPS core precursor 5 + KDO2-lipidA||modified Lipid A|GlcNI-C2-C12:0-secondary-C12:0|GlcNI-C3-C10:0|GlcNII-C2prime-C12:0-secondary-C12:0|GlcNII-C3prime-C10:0|no AraN  (cytosol)
   Genes: wapR [PA5000]
   Note: PROTEIN_ASSOCIATION: WapR
PROTEIN_CLASS: 2.4.1.-
SOURCE: Curation
DGR: null
DGR_ERROR: null
KEGG: null
METACYC: null
BIGG: null
IMO1056: null
KEGG_PATHWAY: null
METACYC_PATHWAY: null
MODELSEED_PATHWAY: null
REFERENCES: null

71. Pseudomonasaerugionosa LPS L-Rhamnose 1,6-transferase||modified Lipid A|GlcNI-C2-C12:0-secondary-C12:0|GlcNI-C3-C10:0|GlcNII-C2prime-C12:0-secondary-C12:0|GlcNII-C3prime-C10:0|no AraN
   dTDP-4-oxo-L-rhamnose + Pseudomonas aeruginosa LPS core precursor 3 + KDO2-lipidA||modified Lipid A|GlcNI-C2-C12:0-secondary-C12:0|GlcNI-C3-C10:0|GlcNII-C2prime-C12:0-secondary-C12:0|GlcNII-C3prime-C10:0|no AraN → H+ + dTDP + Pseudomonas aeruginosa LPS core precursor 6 + KDO2-lipidA||modified Lipid A|GlcNI-C2-C12:0-secondary-C12:0|GlcNI-C3-C10:0|GlcNII-C2prime-C12:0-secondary-C12:0|GlcNII-C3prime-C10:0|no AraN  (cytosol)
   Genes: migA [PA0705]
   Note: PROTEIN_ASSOCIATION: MigA
PROTEIN_CLASS: 2.4.1.-
SOURCE: Curation
DGR: null
DGR_ERROR: null
KEGG: null
METACYC: null
BIGG: null
IMO1056: null
KEGG_PATHWAY: null
METACYC_PATHWAY: null
MODELSEED_PATHWAY: null
REFERENCES: null

72. Heptosyltransferase I||modified Lipid A|GlcNI-C2-C12:0-secondary-C12:0|GlcNI-C3-C10:0|GlcNII-C2prime-C12:0-secondary-C12:0|GlcNII-C3prime-C10:0|no AraN
   ADP-L-glycero-D-manno-heptose + Pseudomonas aeruginosa LPS core precursor 1 + KDO2-lipidA||modified Lipid A|GlcNI-C2-C12:0-secondary-C12:0|GlcNI-C3-C10:0|GlcNII-C2prime-C12:0-secondary-C12:0|GlcNII-C3prime-C10:0|no AraN → ADP + Pseudomonas aeruginosa LPS - glycoform1||modified Lipid A|GlcNI-C2-C12:0-secondary-C12:0|GlcNI-C3-C10:0|GlcNII-C2prime-C12:0-secondary-C12:0|GlcNII-C3prime-C10:0|no AraN  (cytosol)
   Genes: waaC [PA5011]
   Note: PROTEIN_ASSOCIATION: WaaC
PROTEIN_CLASS: 2.4.-.-
SOURCE: Curation
DGR: null
DGR_ERROR: null
KEGG: null
METACYC: null
BIGG: null
IMO1056: null
KEGG_PATHWAY: null
METACYC_PATHWAY: null
MODELSEED_PATHWAY: null
REFERENCES: null

73. Heptosyltransferase II||modified Lipid A|GlcNI-C2-C12:0-secondary-C12:0|GlcNI-C3-C10:0|GlcNII-C2prime-C12:0-secondary-C12:0(2-OH)|GlcNII-C3prime-C10:0|no AraN
   ADP-L-glycero-D-manno-heptose + Pseudomonas aeruginosa LPS - glycoform1||modified Lipid A|GlcNI-C2-C12:0-secondary-C12:0|GlcNI-C3-C10:0|GlcNII-C2prime-C12:0-secondary-C12:0(2-OH)|GlcNII-C3prime-C10:0|no AraN → ADP + Pseudomonas aeruginosa LPS core precursor 8 + KDO2-lipidA||modified Lipid A|GlcNI-C2-C12:0-secondary-C12:0|GlcNI-C3-C10:0|GlcNII-C2prime-C12:0-secondary-C12:0(2-OH)|GlcNII-C3prime-C10:0|no AraN  (cytosol)
   Genes: waaF [PA5012]
   Note: PROTEIN_ASSOCIATION: WaaF
PROTEIN_CLASS: 2.4.-.-
SOURCE: Curation
DGR: null
DGR_ERROR: null
KEGG: null
METACYC: null
BIGG: null
IMO1056: null
KEGG_PATHWAY: null
METACYC_PATHWAY: null
MODELSEED_PATHWAY: null
REFERENCES: null

74. Pseudomonas LPS carbamoyltransferase||modified Lipid A|GlcNI-C2-C12:0-secondary-C12:0|GlcNI-C3-C10:0|GlcNII-C2prime-C12:0-secondary-C12:0(2-OH)|GlcNII-C3prime-C10:0|no AraN
   Carbamoylphosphate + Pseudomonas aeruginosa LPS core precursor 8 + KDO2-lipidA||modified Lipid A|GlcNI-C2-C12:0-secondary-C12:0|GlcNI-C3-C10:0|GlcNII-C2prime-C12:0-secondary-C12:0(2-OH)|GlcNII-C3prime-C10:0|no AraN → Phosphate + Pseudomonas aeruginosa LPS core precursor 4 + KDO2-lipidA||modified Lipid A|GlcNI-C2-C12:0-secondary-C12:0|GlcNI-C3-C10:0|GlcNII-C2prime-C12:0-secondary-C12:0(2-OH)|GlcNII-C3prime-C10:0|no AraN  (cytosol)
   Genes: PA5005
   Note: PROTEIN_ASSOCIATION: WapO
PROTEIN_CLASS: 2.1.3.-
SOURCE: Curation
DGR: null
DGR_ERROR: null
KEGG: null
METACYC: null
BIGG: null
IMO1056: null
KEGG_PATHWAY: null
METACYC_PATHWAY: null
MODELSEED_PATHWAY: null
REFERENCES: null

75. Pseudomonas LPS carbamoylkinase||modified Lipid A|GlcNI-C2-C12:0-secondary-C12:0|GlcNI-C3-C10:0|GlcNII-C2prime-C12:0-secondary-C12:0(2-OH)|GlcNII-C3prime-C10:0|no AraN
   3 ATP + Pseudomonas aeruginosa LPS core precursor 4 + KDO2-lipidA||modified Lipid A|GlcNI-C2-C12:0-secondary-C12:0|GlcNI-C3-C10:0|GlcNII-C2prime-C12:0-secondary-C12:0(2-OH)|GlcNII-C3prime-C10:0|no AraN → 3 ADP + 3 H+ + Pseudomonas aeruginosa LPS core precursor 9 + KDO2-lipidA||modified Lipid A|GlcNI-C2-C12:0-secondary-C12:0|GlcNI-C3-C10:0|GlcNII-C2prime-C12:0-secondary-C12:0(2-OH)|GlcNII-C3prime-C10:0|no AraN  (cytosol)
   Genes: (PA5008) or (waaP [PA5009])
   Note: PROTEIN_ASSOCIATION: WaaG
PROTEIN_CLASS: 2.7.1.-
SOURCE: Curation
DGR: null
DGR_ERROR: null
KEGG: null
METACYC: null
BIGG: null
IMO1056: null
KEGG_PATHWAY: null
METACYC_PATHWAY: null
MODELSEED_PATHWAY: null
REFERENCES: null

76. Pseudomonas LPS galactosetransferase||modified Lipid A|GlcNI-C2-C12:0-secondary-C12:0|GlcNI-C3-C10:0|GlcNII-C2prime-C12:0-secondary-C12:0(2-OH)|GlcNII-C3prime-C10:0|no AraN
   UDP-galactose + Pseudomonas aeruginosa LPS core precursor 9 + KDO2-lipidA||modified Lipid A|GlcNI-C2-C12:0-secondary-C12:0|GlcNI-C3-C10:0|GlcNII-C2prime-C12:0-secondary-C12:0(2-OH)|GlcNII-C3prime-C10:0|no AraN → UDP + Pseudomonas aeruginosa KDO2-lipidA||modified Lipid A|GlcNI-C2-C12:0-secondary-C12:0|GlcNI-C3-C10:0|GlcNII-C2prime-C12:0-secondary-C12:0(2-OH)|GlcNII-C3prime-C10:0|no AraN  (cytosol)
   Genes: waaG [PA5010]
   Note: PROTEIN_ASSOCIATION: WaaG
PROTEIN_CLASS: 2.4.1.-
SOURCE: Curation
DGR: null
DGR_ERROR: null
KEGG: null
METACYC: null
BIGG: null
IMO1056: null
KEGG_PATHWAY: null
METACYC_PATHWAY: null
MODELSEED_PATHWAY: null
REFERENCES: null

77. B-D-glucosyltransferase||modified Lipid A|GlcNI-C2-C12:0-secondary-C12:0|GlcNI-C3-C10:0|GlcNII-C2prime-C12:0-secondary-C12:0(2-OH)|GlcNII-C3prime-C10:0|no AraN
   UDP-glucose + Pseudomonas aeruginosa KDO2-lipidA||modified Lipid A|GlcNI-C2-C12:0-secondary-C12:0|GlcNI-C3-C10:0|GlcNII-C2prime-C12:0-secondary-C12:0(2-OH)|GlcNII-C3prime-C10:0|no AraN → UDP + Pseudomonas aeruginosa LPS - glycoform2||modified Lipid A|GlcNI-C2-C12:0-secondary-C12:0|GlcNI-C3-C10:0|GlcNII-C2prime-C12:0-secondary-C12:0(2-OH)|GlcNII-C3prime-C10:0|no AraN  (cytosol)
   Genes: PA5004
   Note: PROTEIN_ASSOCIATION: WapH
PROTEIN_CLASS: null
SOURCE: Curation
DGR: null
DGR_ERROR: null
KEGG: null
METACYC: null
BIGG: null
IMO1056: null
KEGG_PATHWAY: null
METACYC_PATHWAY: null
MODELSEED_PATHWAY: null
REFERENCES: null

78. Pseudomonas LPS alaninetransferase||modified Lipid A|GlcNI-C2-C12:0-secondary-C12:0|GlcNI-C3-C10:0|GlcNII-C2prime-C12:0-secondary-C12:0(2-OH)|GlcNII-C3prime-C10:0|no AraN
   L-Alanyl-tRNA + Pseudomonas aeruginosa LPS - glycoform2||modified Lipid A|GlcNI-C2-C12:0-secondary-C12:0|GlcNI-C3-C10:0|GlcNII-C2prime-C12:0-secondary-C12:0(2-OH)|GlcNII-C3prime-C10:0|no AraN → tRNA(Ala) + Pseudomonas aeruginosa LPS core precursor 2 + KDO2-lipidA||modified Lipid A|GlcNI-C2-C12:0-secondary-C12:0|GlcNI-C3-C10:0|GlcNII-C2prime-C12:0-secondary-C12:0(2-OH)|GlcNII-C3prime-C10:0|no AraN  (cytosol)
   Note: PROTEIN_ASSOCIATION: null
PROTEIN_CLASS: null
SOURCE: Curation
DGR: null
DGR_ERROR: null
KEGG: null
METACYC: null
BIGG: null
IMO1056: null
KEGG_PATHWAY: null
METACYC_PATHWAY: null
MODELSEED_PATHWAY: null
REFERENCES: null

79. Pseudomonas LPS beta-D-glucose 1,3-transferase||modified Lipid A|GlcNI-C2-C12:0-secondary-C12:0|GlcNI-C3-C10:0|GlcNII-C2prime-C12:0-secondary-C12:0(2-OH)|GlcNII-C3prime-C10:0|no AraN
   UDP-glucose + Pseudomonas aeruginosa LPS core precursor 2 + KDO2-lipidA||modified Lipid A|GlcNI-C2-C12:0-secondary-C12:0|GlcNI-C3-C10:0|GlcNII-C2prime-C12:0-secondary-C12:0(2-OH)|GlcNII-C3prime-C10:0|no AraN → UDP + Pseudomonas aeruginosa KDO-lipidA||modified Lipid A|GlcNI-C2-C12:0-secondary-C12:0|GlcNI-C3-C10:0|GlcNII-C2prime-C12:0-secondary-C12:0(2-OH)|GlcNII-C3prime-C10:0|no AraN  (cytosol)
   Note: PROTEIN_ASSOCIATION: null
PROTEIN_CLASS: null
SOURCE: Curation
DGR: null
DGR_ERROR: null
KEGG: null
METACYC: null
BIGG: null
IMO1056: null
KEGG_PATHWAY: null
METACYC_PATHWAY: null
MODELSEED_PATHWAY: null
REFERENCES: null

80. Pseudomonas LPS glucose 1,6-transferase||modified Lipid A|GlcNI-C2-C12:0-secondary-C12:0|GlcNI-C3-C10:0|GlcNII-C2prime-C12:0-secondary-C12:0(2-OH)|GlcNII-C3prime-C10:0|no AraN
   UDP-glucose + Pseudomonas aeruginosa KDO-lipidA||modified Lipid A|GlcNI-C2-C12:0-secondary-C12:0|GlcNI-C3-C10:0|GlcNII-C2prime-C12:0-secondary-C12:0(2-OH)|GlcNII-C3prime-C10:0|no AraN → UDP + Pseudomonas aeruginosa LPS core precursor 3 + KDO2-lipidA||modified Lipid A|GlcNI-C2-C12:0-secondary-C12:0|GlcNI-C3-C10:0|GlcNII-C2prime-C12:0-secondary-C12:0(2-OH)|GlcNII-C3prime-C10:0|no AraN  (cytosol)
   Note: PROTEIN_ASSOCIATION: null
PROTEIN_CLASS: null
SOURCE: Curation
DGR: null
DGR_ERROR: null
KEGG: null
METACYC: null
BIGG: null
IMO1056: null
KEGG_PATHWAY: null
METACYC_PATHWAY: null
MODELSEED_PATHWAY: null
REFERENCES: null

81. Pseudomonasaerugionosa LPS L-Rhamnose 1,3-transferase||modified Lipid A|GlcNI-C2-C12:0-secondary-C12:0|GlcNI-C3-C10:0|GlcNII-C2prime-C12:0-secondary-C12:0(2-OH)|GlcNII-C3prime-C10:0|no AraN
   dTDP-4-oxo-L-rhamnose + Pseudomonas aeruginosa LPS core precursor 3 + KDO2-lipidA||modified Lipid A|GlcNI-C2-C12:0-secondary-C12:0|GlcNI-C3-C10:0|GlcNII-C2prime-C12:0-secondary-C12:0(2-OH)|GlcNII-C3prime-C10:0|no AraN → H+ + dTDP + Pseudomonas aeruginosa LPS core precursor 5 + KDO2-lipidA||modified Lipid A|GlcNI-C2-C12:0-secondary-C12:0|GlcNI-C3-C10:0|GlcNII-C2prime-C12:0-secondary-C12:0(2-OH)|GlcNII-C3prime-C10:0|no AraN  (cytosol)
   Genes: wapR [PA5000]
   Note: PROTEIN_ASSOCIATION: WapR
PROTEIN_CLASS: 2.4.1.-
SOURCE: Curation
DGR: null
DGR_ERROR: null
KEGG: null
METACYC: null
BIGG: null
IMO1056: null
KEGG_PATHWAY: null
METACYC_PATHWAY: null
MODELSEED_PATHWAY: null
REFERENCES: null

82. Pseudomonasaerugionosa LPS L-Rhamnose 1,6-transferase||modified Lipid A|GlcNI-C2-C12:0-secondary-C12:0|GlcNI-C3-C10:0|GlcNII-C2prime-C12:0-secondary-C12:0(2-OH)|GlcNII-C3prime-C10:0|no AraN
   dTDP-4-oxo-L-rhamnose + Pseudomonas aeruginosa LPS core precursor 3 + KDO2-lipidA||modified Lipid A|GlcNI-C2-C12:0-secondary-C12:0|GlcNI-C3-C10:0|GlcNII-C2prime-C12:0-secondary-C12:0(2-OH)|GlcNII-C3prime-C10:0|no AraN → H+ + dTDP + Pseudomonas aeruginosa LPS core precursor 6 + KDO2-lipidA||modified Lipid A|GlcNI-C2-C12:0-secondary-C12:0|GlcNI-C3-C10:0|GlcNII-C2prime-C12:0-secondary-C12:0(2-OH)|GlcNII-C3prime-C10:0|no AraN  (cytosol)
   Genes: migA [PA0705]
   Note: PROTEIN_ASSOCIATION: MigA
PROTEIN_CLASS: 2.4.1.-
SOURCE: Curation
DGR: null
DGR_ERROR: null
KEGG: null
METACYC: null
BIGG: null
IMO1056: null
KEGG_PATHWAY: null
METACYC_PATHWAY: null
MODELSEED_PATHWAY: null
REFERENCES: null

83. Heptosyltransferase I||modified Lipid A|GlcNI-C2-C12:0-secondary-C12:0|GlcNI-C3-C10:0|GlcNII-C2prime-C12:0-secondary-C12:0(2-OH)|GlcNII-C3prime-C10:0|no AraN
   ADP-L-glycero-D-manno-heptose + Pseudomonas aeruginosa LPS core precursor 1 + KDO2-lipidA||modified Lipid A|GlcNI-C2-C12:0-secondary-C12:0|GlcNI-C3-C10:0|GlcNII-C2prime-C12:0-secondary-C12:0(2-OH)|GlcNII-C3prime-C10:0|no AraN → ADP + Pseudomonas aeruginosa LPS - glycoform1||modified Lipid A|GlcNI-C2-C12:0-secondary-C12:0|GlcNI-C3-C10:0|GlcNII-C2prime-C12:0-secondary-C12:0(2-OH)|GlcNII-C3prime-C10:0|no AraN  (cytosol)
   Genes: waaC [PA5011]
   Note: PROTEIN_ASSOCIATION: WaaC
PROTEIN_CLASS: 2.4.-.-
SOURCE: Curation
DGR: null
DGR_ERROR: null
KEGG: null
METACYC: null
BIGG: null
IMO1056: null
KEGG_PATHWAY: null
METACYC_PATHWAY: null
MODELSEED_PATHWAY: null
REFERENCES: null

84. Heptosyltransferase II||modified Lipid A|GlcNI-C2-C12:0-secondary-C12:0(2-OH)|GlcNI-C3-C10:0|GlcNII-C2prime-C12:0|GlcNII-C3prime-C10:0|no AraN
   ADP-L-glycero-D-manno-heptose + Pseudomonas aeruginosa LPS - glycoform1||modified Lipid A|GlcNI-C2-C12:0-secondary-C12:0(2-OH)|GlcNI-C3-C10:0|GlcNII-C2prime-C12:0|GlcNII-C3prime-C10:0|no AraN → ADP + Pseudomonas aeruginosa LPS core precursor 8 + KDO2-lipidA||modified Lipid A|GlcNI-C2-C12:0-secondary-C12:0(2-OH)|GlcNI-C3-C10:0|GlcNII-C2prime-C12:0|GlcNII-C3prime-C10:0|no AraN  (cytosol)
   Genes: waaF [PA5012]
   Note: PROTEIN_ASSOCIATION: WaaF
PROTEIN_CLASS: 2.4.-.-
SOURCE: Curation
DGR: null
DGR_ERROR: null
KEGG: null
METACYC: null
BIGG: null
IMO1056: null
KEGG_PATHWAY: null
METACYC_PATHWAY: null
MODELSEED_PATHWAY: null
REFERENCES: null

85. Pseudomonas LPS carbamoyltransferase||modified Lipid A|GlcNI-C2-C12:0-secondary-C12:0(2-OH)|GlcNI-C3-C10:0|GlcNII-C2prime-C12:0|GlcNII-C3prime-C10:0|no AraN
   Carbamoylphosphate + Pseudomonas aeruginosa LPS core precursor 8 + KDO2-lipidA||modified Lipid A|GlcNI-C2-C12:0-secondary-C12:0(2-OH)|GlcNI-C3-C10:0|GlcNII-C2prime-C12:0|GlcNII-C3prime-C10:0|no AraN → Phosphate + Pseudomonas aeruginosa LPS core precursor 4 + KDO2-lipidA||modified Lipid A|GlcNI-C2-C12:0-secondary-C12:0(2-OH)|GlcNI-C3-C10:0|GlcNII-C2prime-C12:0|GlcNII-C3prime-C10:0|no AraN  (cytosol)
   Genes: PA5005
   Note: PROTEIN_ASSOCIATION: WapO
PROTEIN_CLASS: 2.1.3.-
SOURCE: Curation
DGR: null
DGR_ERROR: null
KEGG: null
METACYC: null
BIGG: null
IMO1056: null
KEGG_PATHWAY: null
METACYC_PATHWAY: null
MODELSEED_PATHWAY: null
REFERENCES: null

86. Pseudomonas LPS carbamoylkinase||modified Lipid A|GlcNI-C2-C12:0-secondary-C12:0(2-OH)|GlcNI-C3-C10:0|GlcNII-C2prime-C12:0|GlcNII-C3prime-C10:0|no AraN
   3 ATP + Pseudomonas aeruginosa LPS core precursor 4 + KDO2-lipidA||modified Lipid A|GlcNI-C2-C12:0-secondary-C12:0(2-OH)|GlcNI-C3-C10:0|GlcNII-C2prime-C12:0|GlcNII-C3prime-C10:0|no AraN → 3 ADP + 3 H+ + Pseudomonas aeruginosa LPS core precursor 9 + KDO2-lipidA||modified Lipid A|GlcNI-C2-C12:0-secondary-C12:0(2-OH)|GlcNI-C3-C10:0|GlcNII-C2prime-C12:0|GlcNII-C3prime-C10:0|no AraN  (cytosol)
   Genes: (PA5008) or (waaP [PA5009])
   Note: PROTEIN_ASSOCIATION: WaaG
PROTEIN_CLASS: 2.7.1.-
SOURCE: Curation
DGR: null
DGR_ERROR: null
KEGG: null
METACYC: null
BIGG: null
IMO1056: null
KEGG_PATHWAY: null
METACYC_PATHWAY: null
MODELSEED_PATHWAY: null
REFERENCES: null

87. Pseudomonas LPS galactosetransferase||modified Lipid A|GlcNI-C2-C12:0-secondary-C12:0(2-OH)|GlcNI-C3-C10:0|GlcNII-C2prime-C12:0|GlcNII-C3prime-C10:0|no AraN
   UDP-galactose + Pseudomonas aeruginosa LPS core precursor 9 + KDO2-lipidA||modified Lipid A|GlcNI-C2-C12:0-secondary-C12:0(2-OH)|GlcNI-C3-C10:0|GlcNII-C2prime-C12:0|GlcNII-C3prime-C10:0|no AraN → UDP + Pseudomonas aeruginosa KDO2-lipidA||modified Lipid A|GlcNI-C2-C12:0-secondary-C12:0(2-OH)|GlcNI-C3-C10:0|GlcNII-C2prime-C12:0|GlcNII-C3prime-C10:0|no AraN  (cytosol)
   Genes: waaG [PA5010]
   Note: PROTEIN_ASSOCIATION: WaaG
PROTEIN_CLASS: 2.4.1.-
SOURCE: Curation
DGR: null
DGR_ERROR: null
KEGG: null
METACYC: null
BIGG: null
IMO1056: null
KEGG_PATHWAY: null
METACYC_PATHWAY: null
MODELSEED_PATHWAY: null
REFERENCES: null

88. B-D-glucosyltransferase||modified Lipid A|GlcNI-C2-C12:0-secondary-C12:0(2-OH)|GlcNI-C3-C10:0|GlcNII-C2prime-C12:0|GlcNII-C3prime-C10:0|no AraN
   UDP-glucose + Pseudomonas aeruginosa KDO2-lipidA||modified Lipid A|GlcNI-C2-C12:0-secondary-C12:0(2-OH)|GlcNI-C3-C10:0|GlcNII-C2prime-C12:0|GlcNII-C3prime-C10:0|no AraN → UDP + Pseudomonas aeruginosa LPS - glycoform2||modified Lipid A|GlcNI-C2-C12:0-secondary-C12:0(2-OH)|GlcNI-C3-C10:0|GlcNII-C2prime-C12:0|GlcNII-C3prime-C10:0|no AraN  (cytosol)
   Genes: PA5004
   Note: PROTEIN_ASSOCIATION: WapH
PROTEIN_CLASS: null
SOURCE: Curation
DGR: null
DGR_ERROR: null
KEGG: null
METACYC: null
BIGG: null
IMO1056: null
KEGG_PATHWAY: null
METACYC_PATHWAY: null
MODELSEED_PATHWAY: null
REFERENCES: null

89. Pseudomonas LPS alaninetransferase||modified Lipid A|GlcNI-C2-C12:0-secondary-C12:0(2-OH)|GlcNI-C3-C10:0|GlcNII-C2prime-C12:0|GlcNII-C3prime-C10:0|no AraN
   L-Alanyl-tRNA + Pseudomonas aeruginosa LPS - glycoform2||modified Lipid A|GlcNI-C2-C12:0-secondary-C12:0(2-OH)|GlcNI-C3-C10:0|GlcNII-C2prime-C12:0|GlcNII-C3prime-C10:0|no AraN → tRNA(Ala) + Pseudomonas aeruginosa LPS core precursor 2 + KDO2-lipidA||modified Lipid A|GlcNI-C2-C12:0-secondary-C12:0(2-OH)|GlcNI-C3-C10:0|GlcNII-C2prime-C12:0|GlcNII-C3prime-C10:0|no AraN  (cytosol)
   Note: PROTEIN_ASSOCIATION: null
PROTEIN_CLASS: null
SOURCE: Curation
DGR: null
DGR_ERROR: null
KEGG: null
METACYC: null
BIGG: null
IMO1056: null
KEGG_PATHWAY: null
METACYC_PATHWAY: null
MODELSEED_PATHWAY: null
REFERENCES: null

90. Pseudomonas LPS beta-D-glucose 1,3-transferase||modified Lipid A|GlcNI-C2-C12:0-secondary-C12:0(2-OH)|GlcNI-C3-C10:0|GlcNII-C2prime-C12:0|GlcNII-C3prime-C10:0|no AraN
   UDP-glucose + Pseudomonas aeruginosa LPS core precursor 2 + KDO2-lipidA||modified Lipid A|GlcNI-C2-C12:0-secondary-C12:0(2-OH)|GlcNI-C3-C10:0|GlcNII-C2prime-C12:0|GlcNII-C3prime-C10:0|no AraN → UDP + Pseudomonas aeruginosa KDO-lipidA||modified Lipid A|GlcNI-C2-C12:0-secondary-C12:0(2-OH)|GlcNI-C3-C10:0|GlcNII-C2prime-C12:0|GlcNII-C3prime-C10:0|no AraN  (cytosol)
   Note: PROTEIN_ASSOCIATION: null
PROTEIN_CLASS: null
SOURCE: Curation
DGR: null
DGR_ERROR: null
KEGG: null
METACYC: null
BIGG: null
IMO1056: null
KEGG_PATHWAY: null
METACYC_PATHWAY: null
MODELSEED_PATHWAY: null
REFERENCES: null

91. Pseudomonas LPS glucose 1,6-transferase||modified Lipid A|GlcNI-C2-C12:0-secondary-C12:0(2-OH)|GlcNI-C3-C10:0|GlcNII-C2prime-C12:0|GlcNII-C3prime-C10:0|no AraN
   UDP-glucose + Pseudomonas aeruginosa KDO-lipidA||modified Lipid A|GlcNI-C2-C12:0-secondary-C12:0(2-OH)|GlcNI-C3-C10:0|GlcNII-C2prime-C12:0|GlcNII-C3prime-C10:0|no AraN → UDP + Pseudomonas aeruginosa LPS core precursor 3 + KDO2-lipidA||modified Lipid A|GlcNI-C2-C12:0-secondary-C12:0(2-OH)|GlcNI-C3-C10:0|GlcNII-C2prime-C12:0|GlcNII-C3prime-C10:0|no AraN  (cytosol)
   Note: PROTEIN_ASSOCIATION: null
PROTEIN_CLASS: null
SOURCE: Curation
DGR: null
DGR_ERROR: null
KEGG: null
METACYC: null
BIGG: null
IMO1056: null
KEGG_PATHWAY: null
METACYC_PATHWAY: null
MODELSEED_PATHWAY: null
REFERENCES: null

92. Pseudomonasaerugionosa LPS L-Rhamnose 1,3-transferase||modified Lipid A|GlcNI-C2-C12:0-secondary-C12:0(2-OH)|GlcNI-C3-C10:0|GlcNII-C2prime-C12:0|GlcNII-C3prime-C10:0|no AraN
   dTDP-4-oxo-L-rhamnose + Pseudomonas aeruginosa LPS core precursor 3 + KDO2-lipidA||modified Lipid A|GlcNI-C2-C12:0-secondary-C12:0(2-OH)|GlcNI-C3-C10:0|GlcNII-C2prime-C12:0|GlcNII-C3prime-C10:0|no AraN → H+ + dTDP + Pseudomonas aeruginosa LPS core precursor 5 + KDO2-lipidA||modified Lipid A|GlcNI-C2-C12:0-secondary-C12:0(2-OH)|GlcNI-C3-C10:0|GlcNII-C2prime-C12:0|GlcNII-C3prime-C10:0|no AraN  (cytosol)
   Genes: wapR [PA5000]
   Note: PROTEIN_ASSOCIATION: WapR
PROTEIN_CLASS: 2.4.1.-
SOURCE: Curation
DGR: null
DGR_ERROR: null
KEGG: null
METACYC: null
BIGG: null
IMO1056: null
KEGG_PATHWAY: null
METACYC_PATHWAY: null
MODELSEED_PATHWAY: null
REFERENCES: null

93. Pseudomonasaerugionosa LPS L-Rhamnose 1,6-transferase||modified Lipid A|GlcNI-C2-C12:0-secondary-C12:0(2-OH)|GlcNI-C3-C10:0|GlcNII-C2prime-C12:0|GlcNII-C3prime-C10:0|no AraN
   dTDP-4-oxo-L-rhamnose + Pseudomonas aeruginosa LPS core precursor 3 + KDO2-lipidA||modified Lipid A|GlcNI-C2-C12:0-secondary-C12:0(2-OH)|GlcNI-C3-C10:0|GlcNII-C2prime-C12:0|GlcNII-C3prime-C10:0|no AraN → H+ + dTDP + Pseudomonas aeruginosa LPS core precursor 6 + KDO2-lipidA||modified Lipid A|GlcNI-C2-C12:0-secondary-C12:0(2-OH)|GlcNI-C3-C10:0|GlcNII-C2prime-C12:0|GlcNII-C3prime-C10:0|no AraN  (cytosol)
   Genes: migA [PA0705]
   Note: PROTEIN_ASSOCIATION: MigA
PROTEIN_CLASS: 2.4.1.-
SOURCE: Curation
DGR: null
DGR_ERROR: null
KEGG: null
METACYC: null
BIGG: null
IMO1056: null
KEGG_PATHWAY: null
METACYC_PATHWAY: null
MODELSEED_PATHWAY: null
REFERENCES: null

94. Heptosyltransferase I||modified Lipid A|GlcNI-C2-C12:0-secondary-C12:0(2-OH)|GlcNI-C3-C10:0|GlcNII-C2prime-C12:0|GlcNII-C3prime-C10:0|no AraN
   ADP-L-glycero-D-manno-heptose + Pseudomonas aeruginosa LPS core precursor 1 + KDO2-lipidA||modified Lipid A|GlcNI-C2-C12:0-secondary-C12:0(2-OH)|GlcNI-C3-C10:0|GlcNII-C2prime-C12:0|GlcNII-C3prime-C10:0|no AraN → ADP + Pseudomonas aeruginosa LPS - glycoform1||modified Lipid A|GlcNI-C2-C12:0-secondary-C12:0(2-OH)|GlcNI-C3-C10:0|GlcNII-C2prime-C12:0|GlcNII-C3prime-C10:0|no AraN  (cytosol)
   Genes: waaC [PA5011]
   Note: PROTEIN_ASSOCIATION: WaaC
PROTEIN_CLASS: 2.4.-.-
SOURCE: Curation
DGR: null
DGR_ERROR: null
KEGG: null
METACYC: null
BIGG: null
IMO1056: null
KEGG_PATHWAY: null
METACYC_PATHWAY: null
MODELSEED_PATHWAY: null
REFERENCES: null

95. Heptosyltransferase II||modified Lipid A|GlcNI-C2-C12:0-secondary-C12:0(2-OH)|GlcNI-C3-C10:0|GlcNII-C2prime-C12:0-secondary-C12:0|GlcNII-C3prime-C10:0|no AraN
   ADP-L-glycero-D-manno-heptose + Pseudomonas aeruginosa LPS - glycoform1||modified Lipid A|GlcNI-C2-C12:0-secondary-C12:0(2-OH)|GlcNI-C3-C10:0|GlcNII-C2prime-C12:0-secondary-C12:0|GlcNII-C3prime-C10:0|no AraN → ADP + Pseudomonas aeruginosa LPS core precursor 8 + KDO2-lipidA||modified Lipid A|GlcNI-C2-C12:0-secondary-C12:0(2-OH)|GlcNI-C3-C10:0|GlcNII-C2prime-C12:0-secondary-C12:0|GlcNII-C3prime-C10:0|no AraN  (cytosol)
   Genes: waaF [PA5012]
   Note: PROTEIN_ASSOCIATION: WaaF
PROTEIN_CLASS: 2.4.-.-
SOURCE: Curation
DGR: null
DGR_ERROR: null
KEGG: null
METACYC: null
BIGG: null
IMO1056: null
KEGG_PATHWAY: null
METACYC_PATHWAY: null
MODELSEED_PATHWAY: null
REFERENCES: null

96. Pseudomonas LPS carbamoyltransferase||modified Lipid A|GlcNI-C2-C12:0-secondary-C12:0(2-OH)|GlcNI-C3-C10:0|GlcNII-C2prime-C12:0-secondary-C12:0|GlcNII-C3prime-C10:0|no AraN
   Carbamoylphosphate + Pseudomonas aeruginosa LPS core precursor 8 + KDO2-lipidA||modified Lipid A|GlcNI-C2-C12:0-secondary-C12:0(2-OH)|GlcNI-C3-C10:0|GlcNII-C2prime-C12:0-secondary-C12:0|GlcNII-C3prime-C10:0|no AraN → Phosphate + Pseudomonas aeruginosa LPS core precursor 4 + KDO2-lipidA||modified Lipid A|GlcNI-C2-C12:0-secondary-C12:0(2-OH)|GlcNI-C3-C10:0|GlcNII-C2prime-C12:0-secondary-C12:0|GlcNII-C3prime-C10:0|no AraN  (cytosol)
   Genes: PA5005
   Note: PROTEIN_ASSOCIATION: WapO
PROTEIN_CLASS: 2.1.3.-
SOURCE: Curation
DGR: null
DGR_ERROR: null
KEGG: null
METACYC: null
BIGG: null
IMO1056: null
KEGG_PATHWAY: null
METACYC_PATHWAY: null
MODELSEED_PATHWAY: null
REFERENCES: null

97. Pseudomonas LPS carbamoylkinase||modified Lipid A|GlcNI-C2-C12:0-secondary-C12:0(2-OH)|GlcNI-C3-C10:0|GlcNII-C2prime-C12:0-secondary-C12:0|GlcNII-C3prime-C10:0|no AraN
   3 ATP + Pseudomonas aeruginosa LPS core precursor 4 + KDO2-lipidA||modified Lipid A|GlcNI-C2-C12:0-secondary-C12:0(2-OH)|GlcNI-C3-C10:0|GlcNII-C2prime-C12:0-secondary-C12:0|GlcNII-C3prime-C10:0|no AraN → 3 ADP + 3 H+ + Pseudomonas aeruginosa LPS core precursor 9 + KDO2-lipidA||modified Lipid A|GlcNI-C2-C12:0-secondary-C12:0(2-OH)|GlcNI-C3-C10:0|GlcNII-C2prime-C12:0-secondary-C12:0|GlcNII-C3prime-C10:0|no AraN  (cytosol)
   Genes: (PA5008) or (waaP [PA5009])
   Note: PROTEIN_ASSOCIATION: WaaG
PROTEIN_CLASS: 2.7.1.-
SOURCE: Curation
DGR: null
DGR_ERROR: null
KEGG: null
METACYC: null
BIGG: null
IMO1056: null
KEGG_PATHWAY: null
METACYC_PATHWAY: null
MODELSEED_PATHWAY: null
REFERENCES: null

98. Pseudomonas LPS galactosetransferase||modified Lipid A|GlcNI-C2-C12:0-secondary-C12:0(2-OH)|GlcNI-C3-C10:0|GlcNII-C2prime-C12:0-secondary-C12:0|GlcNII-C3prime-C10:0|no AraN
   UDP-galactose + Pseudomonas aeruginosa LPS core precursor 9 + KDO2-lipidA||modified Lipid A|GlcNI-C2-C12:0-secondary-C12:0(2-OH)|GlcNI-C3-C10:0|GlcNII-C2prime-C12:0-secondary-C12:0|GlcNII-C3prime-C10:0|no AraN → UDP + Pseudomonas aeruginosa KDO2-lipidA||modified Lipid A|GlcNI-C2-C12:0-secondary-C12:0(2-OH)|GlcNI-C3-C10:0|GlcNII-C2prime-C12:0-secondary-C12:0|GlcNII-C3prime-C10:0|no AraN  (cytosol)
   Genes: waaG [PA5010]
   Note: PROTEIN_ASSOCIATION: WaaG
PROTEIN_CLASS: 2.4.1.-
SOURCE: Curation
DGR: null
DGR_ERROR: null
KEGG: null
METACYC: null
BIGG: null
IMO1056: null
KEGG_PATHWAY: null
METACYC_PATHWAY: null
MODELSEED_PATHWAY: null
REFERENCES: null

99. B-D-glucosyltransferase||modified Lipid A|GlcNI-C2-C12:0-secondary-C12:0(2-OH)|GlcNI-C3-C10:0|GlcNII-C2prime-C12:0-secondary-C12:0|GlcNII-C3prime-C10:0|no AraN
   UDP-glucose + Pseudomonas aeruginosa KDO2-lipidA||modified Lipid A|GlcNI-C2-C12:0-secondary-C12:0(2-OH)|GlcNI-C3-C10:0|GlcNII-C2prime-C12:0-secondary-C12:0|GlcNII-C3prime-C10:0|no AraN → UDP + Pseudomonas aeruginosa LPS - glycoform2||modified Lipid A|GlcNI-C2-C12:0-secondary-C12:0(2-OH)|GlcNI-C3-C10:0|GlcNII-C2prime-C12:0-secondary-C12:0|GlcNII-C3prime-C10:0|no AraN  (cytosol)
   Genes: PA5004
   Note: PROTEIN_ASSOCIATION: WapH
PROTEIN_CLASS: null
SOURCE: Curation
DGR: null
DGR_ERROR: null
KEGG: null
METACYC: null
BIGG: null
IMO1056: null
KEGG_PATHWAY: null
METACYC_PATHWAY: null
MODELSEED_PATHWAY: null
REFERENCES: null

100. Pseudomonas LPS alaninetransferase||modified Lipid A|GlcNI-C2-C12:0-secondary-C12:0(2-OH)|GlcNI-C3-C10:0|GlcNII-C2prime-C12:0-secondary-C12:0|GlcNII-C3prime-C10:0|no AraN
   L-Alanyl-tRNA + Pseudomonas aeruginosa LPS - glycoform2||modified Lipid A|GlcNI-C2-C12:0-secondary-C12:0(2-OH)|GlcNI-C3-C10:0|GlcNII-C2prime-C12:0-secondary-C12:0|GlcNII-C3prime-C10:0|no AraN → tRNA(Ala) + Pseudomonas aeruginosa LPS core precursor 2 + KDO2-lipidA||modified Lipid A|GlcNI-C2-C12:0-secondary-C12:0(2-OH)|GlcNI-C3-C10:0|GlcNII-C2prime-C12:0-secondary-C12:0|GlcNII-C3prime-C10:0|no AraN  (cytosol)
   Note: PROTEIN_ASSOCIATION: null
PROTEIN_CLASS: null
SOURCE: Curation
DGR: null
DGR_ERROR: null
KEGG: null
METACYC: null
BIGG: null
IMO1056: null
KEGG_PATHWAY: null
METACYC_PATHWAY: null
MODELSEED_PATHWAY: null
REFERENCES: null

101. Pseudomonas LPS beta-D-glucose 1,3-transferase||modified Lipid A|GlcNI-C2-C12:0-secondary-C12:0(2-OH)|GlcNI-C3-C10:0|GlcNII-C2prime-C12:0-secondary-C12:0|GlcNII-C3prime-C10:0|no AraN
   UDP-glucose + Pseudomonas aeruginosa LPS core precursor 2 + KDO2-lipidA||modified Lipid A|GlcNI-C2-C12:0-secondary-C12:0(2-OH)|GlcNI-C3-C10:0|GlcNII-C2prime-C12:0-secondary-C12:0|GlcNII-C3prime-C10:0|no AraN → UDP + Pseudomonas aeruginosa KDO-lipidA||modified Lipid A|GlcNI-C2-C12:0-secondary-C12:0(2-OH)|GlcNI-C3-C10:0|GlcNII-C2prime-C12:0-secondary-C12:0|GlcNII-C3prime-C10:0|no AraN  (cytosol)
   Note: PROTEIN_ASSOCIATION: null
PROTEIN_CLASS: null
SOURCE: Curation
DGR: null
DGR_ERROR: null
KEGG: null
METACYC: null
BIGG: null
IMO1056: null
KEGG_PATHWAY: null
METACYC_PATHWAY: null
MODELSEED_PATHWAY: null
REFERENCES: null

Subsystem: Lipopolysaccharide biosynthesis